Valine Degradation (SMP0656406)

Organism: Escherichia coli
Category: Metabolite Pathway / Metabolic
Propagated by homology from SMP0271213

Description:
Valine degradation is a crucial metabolic pathway involved in breaking down the essential amino acid valine into molecules that can enter the tricarboxylic acid (TCA) cycle, thereby contributing to energy production and various biosynthetic processes. This pathway involves several enzymatic reactions that sequentially convert valine into succinyl-CoA, a key TCA cycle intermediate. This degradation process not only aids in cellular energy generation but also provides precursors for the synthesis of other important biomolecules.